Path2Models BMID000000141126: D-Alanine metabolism
Organism: Propionibacterium freudenreichii subsp. shermanii (strain ATCC 9614 / CIP 103027 / CIRM-BIA1)
2 reactions and 2 genes.
The model assigns no subsystems; reactions are grouped by the KEGG pathway of their KEGG reaction, so a group may be only a fragment of its pathway. Arrows are two-way because the pipeline did not curate directions.

- H(+) + D-alanyl-D-alanine + ADP + phosphate <-> 2 D-alanine zwitterion + ATP in the intracellular. D-alanine:D-alanine ligase (ADP-forming) (EC 6.3.2.4), encoded by PFREUD_13250. KEGG R01150.
- D-alanine zwitterion <-> L-alanine zwitterion in the intracellular. alanine racemase (EC 5.1.1.1), encoded by PFREUD_01130. KEGG R00401.